AGORA2 Enterobacter aerogenes KCTC 2190, a genome-scale metabolic model of Enterobacter aerogenes KCTC 2190: subsystems with one or two reactions

1. Salicylate hydroxylase (EC 1.14.13.1)
   1-Hydroxy-2-naphthoate + 2 proton + Nicotinamide adenine dinucleotide - reduced + O2 -> 1,2-Naphthalenediol + Carbon dioxide + Water + Nicotinamide adenine dinucleotide  (cytosol)
   Genes: g.55.peg.3187
2. salicylate,NADH:oxygen oxidoreductase (1-hydroxylating, decarboxylating), EC 1.14.13.1
   proton + Nicotinamide adenine dinucleotide - reduced + O2 + Salicylic acid, o-Hydroxybenzoic acid -> Catechol + Carbon dioxide + Water + Nicotinamide adenine dinucleotide  (cytosol)
   Genes: g.55.peg.3187
Subsystem: Polycyclic aromatic hydrocarbon degradation

1. 4 hydroxybenzoate carboxy lyase phenol forming
   4-hydroxybenzoate + proton <-> Carbon dioxide + Phenol  (cytosol)
   Genes: g.55.peg.432
2. 4-Nitrophenyl phosphate phosphohydrolase, EC 3.1.3.1, 3.1.3.2, 3.1.3.41
   4-nitrophenyl phosphate(2-) + Water -> proton + hydrogenphosphate + 4-Hydroxynitrobenzene, p-Nitrophenol  (cytosol)
   Genes: g.55.peg.1829
Subsystem: Aminobenzoate degradation

1. 2-Aminoadipate 6-semialdehyde, EC 1.2.1.31, 1.4.1.18
   L-allysine -> Water + proton + 1-piperideine-6-carboxylate  (cytosol)
   Genes: g.55.peg.4242
Subsystem: Tropane, piperidine and pyridine alkaloid biosynthesis

1. 2 aminoethylphosphonate pyruvate transaminase, EC 2.6.1.37
   (2-Aminoethyl)phosphonate + Pyruvate -> L-alanine + Phosphonoacetaldehyde  (cytosol)
   Genes: g.55.peg.834
Subsystem: Phosphonate and phosphinate metabolism

1. isochorismatase, EC 3.3.2.1
   Water + Isochorismate -> 2,3-Dihydro-2,3-dihydroxybenzoate + Pyruvate  (cytosol)
   Genes: g.55.peg.1288 or g.55.peg.1182
2. 2,3-dihydro-2,3-dihydroxybenzoate dehydrogenase, EC 1.3.1.28
   2,3-Dihydro-2,3-dihydroxybenzoate + Nicotinamide adenine dinucleotide <-> 2,3-Dihydroxybenzoate + proton + Nicotinamide adenine dinucleotide - reduced  (cytosol)
   Genes: g.55.peg.1636
Subsystem: Biosynthesis of siderophore group nonribosomal peptides

1. Glucose-1-Phosphate Thymidylyltransferase, EC 2.7.7.24
   dTTP + D-Glucose 1-phosphate + proton -> dTDP-glucose(2-) + Diphosphate  (cytosol)
   Genes: g.55.peg.4072 or g.55.peg.4251
2. DTDPglucose 4, 6-Dehydratase, EC 4.2.1.46
   dTDP-glucose(2-) -> dTDP-4-dehydro-6-deoxy-alpha-D-glucose(2-) + Water  (cytosol)
   Genes: g.55.peg.4493 or g.55.peg.4570
Subsystem: Nucleotide sugar metabolism

1. glutamyl-tRNA reductase, EC 1.2.1.70
   L-Glutamyl-tRNA(Glu) + proton + Nicotinamide adenine dinucleotide phosphate - reduced -> L-Glutamate 1-semialdehyde + Nicotinamide adenine dinucleotide phosphate + tRNA (Glu)  (cytosol)
   Genes: g.55.peg.2134
2. Glutamyl-tRNA synthetase, EC 6.1.1.17
   ATP + L-glutamate + tRNA (Glu) -> AMP + L-Glutamyl-tRNA(Glu) + Diphosphate  (cytosol)
   Genes: g.55.peg.4369
Subsystem: tRNA Charging

1. Carboxylic Acid Dissociation, EC 4.2.1.1
   Carbon dioxide + Water <-> proton + Bicarbonate  (cytosol)
   Genes: g.55.peg.2589 or g.55.peg.2312 or g.55.peg.1603 or g.55.peg.1732
2. Peroxidase (Multiple Substrates), EC 1.11.1.21, 1.11.1.6, 1.11.1.7
   Hydrogen peroxide + methanol -> formaldehyde + 2 Water  (cytosol)
   Genes: (g.55.peg.3314 or g.55.peg.4013 or g.55.peg.3633) or g.55.peg.3314
Subsystem: Miscellaneous

1. Isopentenyl-Diphosphate D-Isomerase, EC 5.3.3.2
   Isopentenyl diphosphate <-> Dimethylallyl diphosphate  (cytosol)
   Genes: g.55.peg.4816
2. Mevalonate Kinase (ATP) Cytosol
   ATP + (R)-mevalonate -> (R)-5-phosphonatomevalonate(3-) + ADP + proton  (cytosol)
   Genes: g.55.peg.2587
Subsystem: Squalene and cholesterol synthesis

1. Sialidase, Cytosol (Neu2)
   GT1b + Water -> N-acetylneuraminate + GD1b  (cytosol)
   Genes: g.55.peg.2458 or g.55.peg.3128 or g.55.peg.3781
Subsystem: O-glycan degradation

1. phosphonoacetaldehyde hydrolase, EC 3.11.1.1
   Water + Phosphonoacetaldehyde -> Acetaldehyde + hydrogenphosphate  (cytosol)
   Genes: g.55.peg.6
Subsystem: Aminophosphonate metabolism

1. (R)-Pantetheine Amidohydrolase, EC 3.5.1.92
   Water + pantetheine -> cysteaminium + (R)-Pantothenate  (cytosol)
   Genes: g.55.peg.3343 or g.55.peg.3066
Subsystem: CoA catabolism

1. Inorganic Diphosphatase, EC 3.6.1.1
   Water + Diphosphate -> proton + 2 hydrogenphosphate  (cytosol)
   Genes: g.55.peg.754
Subsystem: Oxidative phosphorylation

1. Retinol Dehydrogenase (All-Trans), EC 1.1.1.1, 1.1.1.105
   Nicotinamide adenine dinucleotide + All-trans-Retinol <-> proton + Nicotinamide adenine dinucleotide - reduced + All-trans-Retinal  (cytosol)
   Genes: g.55.peg.1299 or g.55.peg.2537 or g.55.peg.3237 or g.55.peg.34 or g.55.peg.3247 or g.55.peg.4844 or g.55.peg.345
2. Retinal Dehydrogenase, EC 1.2.1.36
   Water + Nicotinamide adenine dinucleotide + All-trans-Retinal -> 2 proton + Nicotinamide adenine dinucleotide - reduced + all-trans-retinoate  (cytosol)
   Genes: g.55.peg.3186
Subsystem: Vitamin A metabolism

1. RE1944, EC 2.3.1.65
   ATP + Lipoate <-> lipoyl-AMP(1-) + Diphosphate  (cytosol)
   Genes: g.55.peg.4489 or g.55.peg.1882 or g.55.peg.1024
Subsystem: Lipoate metabolism

1. Sedoheptulose 1,7-bisphosphate 1-phosphohydrolase
   Water + Sedoheptulose 1,7-bisphosphate -> hydrogenphosphate + Sedoheptulose 7-phosphate  (cytosol)
   Genes: g.55.peg.4529
Subsystem: Carbon fixation in photosynthetic organisms

1. Alcohol Dehydrogenase Bile Acid Biosynthesis
   Nicotinamide adenine dinucleotide + 5beta-cholestane-3alpha,7alpha,26-triol <-> proton + Nicotinamide adenine dinucleotide - reduced + 3alpha,7alpha-dihydroxy-5beta-cholestan-26-al  (cytosol)
   Genes: g.55.peg.2537 or g.55.peg.1299 or g.55.peg.34 or g.55.peg.3237 or g.55.peg.4844 or g.55.peg.3247 or g.55.peg.345
Subsystem: Bile acid synthesis